Reactions with no subsystem in an organism or community that the file does not name (part 6 of 6)
Subsystem of model_r7 (LabFisUFV/lista-GEM), a genome-scale metabolic model of an organism or community that the file does not name. It holds 808 reactions and 195 genes.

- diglyceride (1-18:0, 2-18:2) + CDP-choline → phosphatidylcholine (1-18:0, 2-18:2) + H+ + CMP in the endoplasmic reticulum membrane. cholinephosphotransferase (1-18:0, 2-18:2), endoplasmic reticulum membrane, encoded by ODQ70889.1.
- phosphatidylcholine (1-18:0, 2-18:2) + H2O → linoleate + H+ + 1-acylglycerophosphocholine (18:0) in the endoplasmic reticulum membrane. PC phospholipase B (1-18:0, 2-18:2), endoplasmic reticulum membrane, encoded by ODQ72933.1.
- linoleate + coenzyme A + ATP ⇌ linoleoyl-CoA + AMP + diphosphate in the endoplasmic reticulum membrane. fatty-acid--CoA ligase (linoleate), endoplasmic reticulum membrane, encoded by ODQ70571.1.
- linoleoyl-CoA + 1-acyl-sn-glycerol 3-phosphate (16:0) → phosphatidate (1-16:0, 2-18:2) + coenzyme A in the endoplasmic reticulum membrane. 1-acyl-sn-glycerol-3-phosphate acyltransferase (1-16:0, 2-18:2), endoplasmic reticulum membrane, encoded by ODQ69760.1 or ODQ75695.1.
- phosphatidate (1-16:0, 2-18:2) + H+ + CTP ⇌ CDP-diacylglycerol (1-16:0, 2-18:2) + diphosphate in the endoplasmic reticulum membrane. CDP-diacylglycerol synthase (1-16:0, 2-18:2), endoplasmic reticulum membrane, encoded by ODQ69519.1.
- CDP-diacylglycerol (1-16:0, 2-18:2) + myo-inositol → 1-phosphatidyl-1D-myo-inositol (1-16:0, 2-18:2) + H+ + CMP in the endoplasmic reticulum membrane. PI synthase (1-16:0, 2-18:2), endoplasmic reticulum membrane, encoded by ODQ70685.1.
- CDP-diacylglycerol (1-16:0, 2-18:2) + L-serine → phosphatidyl-L-serine (1-16:0, 2-18:2) + H+ + CMP in the endoplasmic reticulum membrane. PS synthase (1-16:0, 2-18:2), endoplasmic reticulum membrane, encoded by ODQ70117.1.
- phosphatidate (1-16:0, 2-18:2) + H2O → diglyceride (1-16:0, 2-18:2) + phosphate in the endoplasmic reticulum membrane. PA phosphatase (1-16:0, 2-18:2), endoplasmic reticulum membrane, encoded by ODQ71343.1.
- diglyceride (1-16:0, 2-18:2) + CDP-choline → phosphatidylcholine (1-16:0, 2-18:2) + H+ + CMP in the endoplasmic reticulum membrane. cholinephosphotransferase (1-16:0, 2-18:2), endoplasmic reticulum membrane, encoded by ODQ70889.1.
- phosphatidylcholine (1-16:0, 2-18:2) + H2O → linoleate + H+ + 1-acylglycerophosphocholine (16:0) in the endoplasmic reticulum membrane. PC phospholipase B (1-16:0, 2-18:2), endoplasmic reticulum membrane, encoded by ODQ72933.1.
- H2O + 1-acylglycerophosphocholine (16:0) → H+ + palmitate + sn-glycero-3-phosphocholine in the endoplasmic reticulum membrane. LPC phospholipase B (16:0), endoplasmic reticulum membrane, encoded by ODQ72933.1.
- coenzyme A + ATP + palmitate ⇌ palmitoyl-CoA + AMP + diphosphate in the endoplasmic reticulum membrane. fatty-acid--CoA ligase (palmitate), endoplasmic reticulum membrane, encoded by ODQ70571.1.
- palmitoyl-CoA + diglyceride (1-16:0, 2-18:1) → coenzyme A + triglyceride (1-16:0, 2-18:1, 3-16:0) in the endoplasmic reticulum membrane. diacylglycerol acyltransferase (1-16:0, 2-18:1, 3-16:0), endoplasmic reticulum membrane, encoded by ODQ70106.1 or ODQ75508.1.
- diglyceride (1-16:0, 2-18:2) + palmitoyl-CoA → triglyceride (1-16:0, 2-18:2, 3-16:0) + coenzyme A in the endoplasmic reticulum membrane. diacylglycerol acyltransferase (1-16:0, 2-18:2, 3-16:0), endoplasmic reticulum membrane, encoded by ODQ70106.1 or ODQ75508.1.
- diglyceride (1-16:0, 2-18:3) + palmitoyl-CoA → triglyceride (1-16:0, 2-18:3, 3-16:0) + coenzyme A in the endoplasmic reticulum membrane. diacylglycerol acyltransferase (1-16:0, 2-18:3, 3-16:0), endoplasmic reticulum membrane, encoded by ODQ70106.1 or ODQ75508.1.
- diglyceride (1-18:0, 2-18:2) + palmitoyl-CoA → triglyceride (1-18:0, 2-18:2, 3-16:0) + coenzyme A in the endoplasmic reticulum membrane. diacylglycerol acyltransferase (1-18:0, 2-18:2, 3-16:0), endoplasmic reticulum membrane, encoded by ODQ70106.1 or ODQ75508.1.
- diglyceride (1-18:0, 2-18:3) + palmitoyl-CoA → triglyceride (1-18:0, 2-18:3, 3-16:0) + coenzyme A in the endoplasmic reticulum membrane. diacylglycerol acyltransferase (1-18:0, 2-18:3, 3-16:0), endoplasmic reticulum membrane, encoded by ODQ70106.1 or ODQ75508.1.
- palmitoyl-CoA + dihydroxyacetone phosphate → coenzyme A + acylglycerone phosphate (16:0) in the endoplasmic reticulum membrane. dihydroxyacetone phosphate acyltransferase (16:0), endoplasmic reticulum membrane, encoded by ODQ74991.1.
- H+ + NADPH + acylglycerone phosphate (16:0) → NADP(+) + 1-acyl-sn-glycerol 3-phosphate (16:0) in the endoplasmic reticulum membrane. acyl dhap reductase (16:0), endoplasmic reticulum membrane, encoded by ODQ72282.1.
- linolenoyl-CoA + 1-acyl-sn-glycerol 3-phosphate (16:0) → phosphatidate (1-16:0, 2-18:3) + coenzyme A in the endoplasmic reticulum membrane. 1-acyl-sn-glycerol-3-phosphate acyltransferase (1-16:0, 2-18:3), endoplasmic reticulum membrane, encoded by ODQ69760.1 or ODQ75695.1.
- phosphatidate (1-16:0, 2-18:3) + H+ + CTP ⇌ CDP-diacylglycerol (1-16:0, 2-18:3) + diphosphate in the endoplasmic reticulum membrane. CDP-diacylglycerol synthase (1-16:0, 2-18:3), endoplasmic reticulum membrane, encoded by ODQ69519.1.
- CDP-diacylglycerol (1-16:0, 2-18:3) + myo-inositol → 1-phosphatidyl-1D-myo-inositol (1-16:0, 2-18:3) + H+ + CMP in the endoplasmic reticulum membrane. PI synthase (1-16:0, 2-18:3), endoplasmic reticulum membrane, encoded by ODQ70685.1.
- CDP-diacylglycerol (1-16:0, 2-18:3) + L-serine → phosphatidyl-L-serine (1-16:0, 2-18:3) + H+ + CMP in the endoplasmic reticulum membrane. PS synthase (1-16:0, 2-18:3), endoplasmic reticulum membrane, encoded by ODQ70117.1.
- phosphatidate (1-16:0, 2-18:3) + H2O → diglyceride (1-16:0, 2-18:3) + phosphate in the endoplasmic reticulum membrane. PA phosphatase (1-16:0, 2-18:3), endoplasmic reticulum membrane, encoded by ODQ71343.1.
- diglyceride (1-16:0, 2-18:3) + CDP-choline → phosphatidylcholine (1-16:0, 2-18:3) + H+ + CMP in the endoplasmic reticulum membrane. cholinephosphotransferase (1-16:0, 2-18:3), endoplasmic reticulum membrane, encoded by ODQ70889.1.
- phosphatidylcholine (1-16:0, 2-18:3) + H2O → linolenate + H+ + 1-acylglycerophosphocholine (16:0) in the endoplasmic reticulum membrane. PC phospholipase B (1-16:0, 2-18:3), endoplasmic reticulum membrane, encoded by ODQ72933.1.
- linolenate + coenzyme A + ATP ⇌ linolenoyl-CoA + AMP + diphosphate in the endoplasmic reticulum membrane. fatty-acid--CoA ligase (linolenate), endoplasmic reticulum membrane, encoded by ODQ70571.1.
- linolenoyl-CoA + 1-acyl-sn-glycerol 3-phosphate (18:0) → phosphatidate (1-18:0, 2-18:3) + coenzyme A in the endoplasmic reticulum membrane. 1-acyl-sn-glycerol-3-phosphate acyltransferase (1-18:0, 2-18:3), endoplasmic reticulum membrane, encoded by ODQ69760.1 or ODQ75695.1.
- phosphatidate (1-18:0, 2-18:3) + H+ + CTP ⇌ CDP-diacylglycerol (1-18:0, 2-18:3) + diphosphate in the endoplasmic reticulum membrane. CDP-diacylglycerol synthase (1-18:0, 2-18:3), endoplasmic reticulum membrane, encoded by ODQ69519.1.
- CDP-diacylglycerol (1-18:0, 2-18:3) + myo-inositol → 1-phosphatidyl-1D-myo-inositol (1-18:0, 2-18:3) + H+ + CMP in the endoplasmic reticulum membrane. PI synthase (1-18:0, 2-18:3), endoplasmic reticulum membrane, encoded by ODQ70685.1.
- CDP-diacylglycerol (1-18:0, 2-18:3) + L-serine → phosphatidyl-L-serine (1-18:0, 2-18:3) + H+ + CMP in the endoplasmic reticulum membrane. PS synthase (1-18:0, 2-18:3), endoplasmic reticulum membrane, encoded by ODQ70117.1.
- phosphatidate (1-18:0, 2-18:3) + H2O → diglyceride (1-18:0, 2-18:3) + phosphate in the endoplasmic reticulum membrane. PA phosphatase (1-18:0, 2-18:3), endoplasmic reticulum membrane, encoded by ODQ71343.1.
- diglyceride (1-18:0, 2-18:3) + CDP-choline → phosphatidylcholine (1-18:0, 2-18:3) + H+ + CMP in the endoplasmic reticulum membrane. cholinephosphotransferase (1-18:0, 2-18:3), endoplasmic reticulum membrane, encoded by ODQ70889.1.
- phosphatidylcholine (1-18:0, 2-18:3) + H2O → linolenate + H+ + 1-acylglycerophosphocholine (18:0) in the endoplasmic reticulum membrane. PC phospholipase B (1-18:0, 2-18:3), endoplasmic reticulum membrane, encoded by ODQ72933.1.
- diglyceride (1-18:0, 2-18:3) + CTP → phosphatidate (1-18:0, 2-18:3) + H+ + CDP in the endoplasmic reticulum membrane. DAG kinase (1-18:0, 2-18:3), endoplasmic reticulum membrane, encoded by ODQ74588.1.
- diglyceride (1-18:0, 2-18:3) + palmitoleoyl-CoA → coenzyme A + triglyceride (1-18:0, 2-18:3, 3-16:1) in the endoplasmic reticulum membrane. diacylglycerol acyltransferase (1-18:0, 2-18:3, 3-16:1), endoplasmic reticulum membrane, encoded by ODQ70106.1 or ODQ75508.1.
- diglyceride (1-18:0, 2-18:3) + CDP-ethanolamine → phosphatidylethanolamine (1-18:0, 2-18:3) + H+ + CMP in the endoplasmic reticulum membrane. ethanolaminephosphotransferase (1-18:0, 2-18:3), endoplasmic reticulum membrane, encoded by ODQ70889.1.
- phosphatidylethanolamine (1-18:0, 2-18:3) + S-adenosyl-L-methionine → phosphatidyl-N-methylethanolamine (1-18:0, 2-18:3) + H+ + S-adenosyl-L-homocysteine in the endoplasmic reticulum membrane. PE methyltransferase (1-18:0, 2-18:3), endoplasmic reticulum membrane, encoded by ODQ75189.1.
- phosphatidyl-N-methylethanolamine (1-18:0, 2-18:3) + S-adenosyl-L-methionine → phosphatidyl-N,N-dimethylethanolamine (1-18:0, 2-18:3) + H+ + S-adenosyl-L-homocysteine in the endoplasmic reticulum membrane. phosphatidyl-N-methylethanolamine methyltransferase (1-18:0, 2-18:3), endoplasmic reticulum membrane, encoded by ODQ75189.1.
- phosphatidyl-N,N-dimethylethanolamine (1-18:0, 2-18:3) + S-adenosyl-L-methionine → phosphatidylcholine (1-18:0, 2-18:3) + H+ + S-adenosyl-L-homocysteine in the endoplasmic reticulum membrane. phosphatidyl-N,N-dimethylethanolamine methyltransferase (1-18:0, 2-18:3), endoplasmic reticulum membrane, encoded by ODQ75189.1.
- diglyceride (1-16:0, 2-18:3) + CTP → phosphatidate (1-16:0, 2-18:3) + H+ + CDP in the endoplasmic reticulum membrane. DAG kinase (1-16:0, 2-18:3), endoplasmic reticulum membrane, encoded by ODQ74588.1.
- diglyceride (1-16:0, 2-18:3) + palmitoleoyl-CoA → coenzyme A + triglyceride (1-16:0, 2-18:3, 3-16:1) in the endoplasmic reticulum membrane. diacylglycerol acyltransferase (1-16:0, 2-18:3, 3-16:1), endoplasmic reticulum membrane, encoded by ODQ70106.1 or ODQ75508.1.
- diglyceride (1-16:0, 2-18:3) + CDP-ethanolamine → phosphatidylethanolamine (1-16:0, 2-18:3) + H+ + CMP in the endoplasmic reticulum membrane. ethanolaminephosphotransferase (1-16:0, 2-18:3), endoplasmic reticulum membrane, encoded by ODQ70889.1.
- phosphatidylethanolamine (1-16:0, 2-18:3) + S-adenosyl-L-methionine → phosphatidyl-N-methylethanolamine (1-16:0, 2-18:3) + H+ + S-adenosyl-L-homocysteine in the endoplasmic reticulum membrane. PE methyltransferase (1-16:0, 2-18:3), endoplasmic reticulum membrane, encoded by ODQ75189.1.
- phosphatidyl-N-methylethanolamine (1-16:0, 2-18:3) + S-adenosyl-L-methionine → phosphatidyl-N,N-dimethylethanolamine (1-16:0, 2-18:3) + H+ + S-adenosyl-L-homocysteine in the endoplasmic reticulum membrane. phosphatidyl-N-methylethanolamine methyltransferase (1-16:0, 2-18:3), endoplasmic reticulum membrane, encoded by ODQ75189.1.
- phosphatidyl-N,N-dimethylethanolamine (1-16:0, 2-18:3) + S-adenosyl-L-methionine → phosphatidylcholine (1-16:0, 2-18:3) + H+ + S-adenosyl-L-homocysteine in the endoplasmic reticulum membrane. phosphatidyl-N,N-dimethylethanolamine methyltransferase (1-16:0, 2-18:3), endoplasmic reticulum membrane, encoded by ODQ75189.1.
- 1-acyl-sn-glycerol 3-phosphate (16:0) + palmitoleoyl-CoA → coenzyme A + phosphatidate (1-16:0, 2-16:1) in the endoplasmic reticulum membrane. 1-acyl-sn-glycerol-3-phosphate acyltransferase (1-16:0, 2-16:1), endoplasmic reticulum membrane, encoded by ODQ69760.1 or ODQ75695.1.
- H+ + CTP + phosphatidate (1-16:0, 2-16:1) ⇌ diphosphate + CDP-diacylglycerol (1-16:0, 2-16:1) in the endoplasmic reticulum membrane. CDP-diacylglycerol synthase (1-16:0, 2-16:1), endoplasmic reticulum membrane, encoded by ODQ69519.1.
- myo-inositol + CDP-diacylglycerol (1-16:0, 2-16:1) → H+ + CMP + 1-phosphatidyl-1D-myo-inositol (1-16:0, 2-16:1) in the endoplasmic reticulum membrane. PI synthase (1-16:0, 2-16:1), endoplasmic reticulum membrane, encoded by ODQ70685.1.
- L-serine + CDP-diacylglycerol (1-16:0, 2-16:1) → H+ + CMP + phosphatidyl-L-serine (1-16:0, 2-16:1) in the endoplasmic reticulum membrane. PS synthase (1-16:0, 2-16:1), endoplasmic reticulum membrane, encoded by ODQ70117.1.
- H2O + phosphatidate (1-16:0, 2-16:1) → phosphate + diglyceride (1-16:0, 2-16:1) in the endoplasmic reticulum membrane. PA phosphatase (1-16:0, 2-16:1), endoplasmic reticulum membrane, encoded by ODQ71343.1.
- CDP-choline + diglyceride (1-16:0, 2-16:1) → H+ + CMP + phosphatidylcholine (1-16:0, 2-16:1) in the endoplasmic reticulum membrane. cholinephosphotransferase (1-16:0, 2-16:1), endoplasmic reticulum membrane, encoded by ODQ70889.1.
- H2O + phosphatidylcholine (1-16:0, 2-16:1) → H+ + 1-acylglycerophosphocholine (16:0) + palmitoleate in the endoplasmic reticulum membrane. PC phospholipase B (1-16:0, 2-16:1), endoplasmic reticulum membrane, encoded by ODQ72933.1.
- CTP + diglyceride (1-16:0, 2-16:1) → H+ + CDP + phosphatidate (1-16:0, 2-16:1) in the endoplasmic reticulum membrane. DAG kinase (1-16:0, 2-16:1), endoplasmic reticulum membrane, encoded by ODQ74588.1.
- palmitoleoyl-CoA + diglyceride (1-16:0, 2-16:1) → coenzyme A + triglyceride (1-16:0, 2-16:1, 3-16:1) in the endoplasmic reticulum membrane. diacylglycerol acyltransferase (1-16:0, 2-16:1, 3-16:1), endoplasmic reticulum membrane, encoded by ODQ70106.1 or ODQ75508.1.
- CDP-ethanolamine + diglyceride (1-16:0, 2-16:1) → H+ + CMP + phosphatidylethanolamine (1-16:0, 2-16:1) in the endoplasmic reticulum membrane. ethanolaminephosphotransferase (1-16:0, 2-16:1), endoplasmic reticulum membrane, encoded by ODQ70889.1.
- S-adenosyl-L-methionine + phosphatidylethanolamine (1-16:0, 2-16:1) → H+ + S-adenosyl-L-homocysteine + phosphatidyl-N-methylethanolamine (1-16:0, 2-16:1) in the endoplasmic reticulum membrane. PE methyltransferase (1-16:0, 2-16:1), endoplasmic reticulum membrane, encoded by ODQ75189.1.
- S-adenosyl-L-methionine + phosphatidyl-N-methylethanolamine (1-16:0, 2-16:1) → H+ + S-adenosyl-L-homocysteine + phosphatidyl-N,N-dimethylethanolamine (1-16:0, 2-16:1) in the endoplasmic reticulum membrane. phosphatidyl-N-methylethanolamine methyltransferase (1-16:0, 2-16:1), endoplasmic reticulum membrane, encoded by ODQ75189.1.
- S-adenosyl-L-methionine + phosphatidyl-N,N-dimethylethanolamine (1-16:0, 2-16:1) → H+ + S-adenosyl-L-homocysteine + phosphatidylcholine (1-16:0, 2-16:1) in the endoplasmic reticulum membrane. phosphatidyl-N,N-dimethylethanolamine methyltransferase (1-16:0, 2-16:1), endoplasmic reticulum membrane, encoded by ODQ75189.1.
- palmitoyl-CoA + glycerol 3-phosphate → coenzyme A + 1-acyl-sn-glycerol 3-phosphate (16:0) in the endoplasmic reticulum membrane. glycerol-3-phosphate acyltransferase (16:0), endoplasmic reticulum membrane, encoded by ODQ74991.1.
- palmitoyl-CoA + sn-2-acyl-1-lysophosphatidylinositol (18:1) ⇌ 1-phosphatidyl-1D-myo-inositol (1-16:0, 18:1) + coenzyme A in the endoplasmic reticulum membrane. lysoPI acyltransferase (1-16:0, 2-18:1), endoplasmic reticulum membrane, encoded by ODQ75841.1.
- sn-2-acyl-1-lysophosphatidylinositol (18:2) + palmitoyl-CoA ⇌ 1-phosphatidyl-1D-myo-inositol (1-16:0, 18:2) + coenzyme A in the endoplasmic reticulum membrane. lysoPI acyltransferase (1-16:0, 2-18:2), endoplasmic reticulum membrane, encoded by ODQ75841.1.
- sn-2-acyl-1-lysophosphatidylinositol (18:3) + palmitoyl-CoA ⇌ 1-phosphatidyl-1D-myo-inositol (1-16:0, 18:3) + coenzyme A in the endoplasmic reticulum membrane. lysoPI acyltransferase (1-16:0, 2-18:3), endoplasmic reticulum membrane, encoded by ODQ75841.1.
- palmitoyl-CoA + sn-2-acyl-1-lysophosphatidylinositol (16:1) ⇌ coenzyme A + 1-phosphatidyl-1D-myo-inositol (1-16:0, 16:1) in the endoplasmic reticulum membrane. lysoPI acyltransferase (1-16:0, 2-16:1), endoplasmic reticulum membrane, encoded by ODQ75841.1.
- diglyceride (1-16:0, 2-18:2) + CTP → phosphatidate (1-16:0, 2-18:2) + H+ + CDP in the endoplasmic reticulum membrane. DAG kinase (1-16:0, 2-18:2), endoplasmic reticulum membrane, encoded by ODQ74588.1.
- diglyceride (1-16:0, 2-18:2) + palmitoleoyl-CoA → coenzyme A + triglyceride (1-16:0, 2-18:2, 3-16:1) in the endoplasmic reticulum membrane. diacylglycerol acyltransferase (1-16:0, 2-18:2, 3-16:1), endoplasmic reticulum membrane, encoded by ODQ70106.1 or ODQ75508.1.
- diglyceride (1-16:0, 2-18:2) + CDP-ethanolamine → phosphatidylethanolamine (1-16:0, 2-18:2) + H+ + CMP in the endoplasmic reticulum membrane. ethanolaminephosphotransferase (1-16:0, 2-18:2), endoplasmic reticulum membrane, encoded by ODQ70889.1.
- phosphatidylethanolamine (1-16:0, 2-18:2) + S-adenosyl-L-methionine → phosphatidyl-N-methylethanolamine (1-16:0, 2-18:2) + H+ + S-adenosyl-L-homocysteine in the endoplasmic reticulum membrane. PE methyltransferase (1-16:0, 2-18:2), endoplasmic reticulum membrane, encoded by ODQ75189.1.
- phosphatidyl-N-methylethanolamine (1-16:0, 2-18:2) + S-adenosyl-L-methionine → phosphatidyl-N,N-dimethylethanolamine (1-16:0, 2-18:2) + H+ + S-adenosyl-L-homocysteine in the endoplasmic reticulum membrane. phosphatidyl-N-methylethanolamine methyltransferase (1-16:0, 2-18:2), endoplasmic reticulum membrane, encoded by ODQ75189.1.
- phosphatidyl-N,N-dimethylethanolamine (1-16:0, 2-18:2) + S-adenosyl-L-methionine → phosphatidylcholine (1-16:0, 2-18:2) + H+ + S-adenosyl-L-homocysteine in the endoplasmic reticulum membrane. phosphatidyl-N,N-dimethylethanolamine methyltransferase (1-16:0, 2-18:2), endoplasmic reticulum membrane, encoded by ODQ75189.1.
- diglyceride (1-18:0, 2-18:2) + CTP → phosphatidate (1-18:0, 2-18:2) + H+ + CDP in the endoplasmic reticulum membrane. DAG kinase (1-18:0, 2-18:2), endoplasmic reticulum membrane, encoded by ODQ74588.1.
- diglyceride (1-18:0, 2-18:2) + palmitoleoyl-CoA → coenzyme A + triglyceride (1-18:0, 2-18:2, 3-16:1) in the endoplasmic reticulum membrane. diacylglycerol acyltransferase (1-18:0, 2-18:2, 3-16:1), endoplasmic reticulum membrane, encoded by ODQ70106.1 or ODQ75508.1.
- diglyceride (1-18:0, 2-18:2) + CDP-ethanolamine → phosphatidylethanolamine (1-18:0, 2-18:2) + H+ + CMP in the endoplasmic reticulum membrane. ethanolaminephosphotransferase (1-18:0, 2-18:2), endoplasmic reticulum membrane, encoded by ODQ70889.1.
- phosphatidylethanolamine (1-18:0, 2-18:2) + S-adenosyl-L-methionine → phosphatidyl-N-methylethanolamine (1-18:0, 2-18:2) + H+ + S-adenosyl-L-homocysteine in the endoplasmic reticulum membrane. PE methyltransferase (1-18:0, 2-18:2), endoplasmic reticulum membrane, encoded by ODQ75189.1.
- phosphatidyl-N-methylethanolamine (1-18:0, 2-18:2) + S-adenosyl-L-methionine → phosphatidyl-N,N-dimethylethanolamine (1-18:0, 2-18:2) + H+ + S-adenosyl-L-homocysteine in the endoplasmic reticulum membrane. phosphatidyl-N-methylethanolamine methyltransferase (1-18:0, 2-18:2), endoplasmic reticulum membrane, encoded by ODQ75189.1.
- phosphatidyl-N,N-dimethylethanolamine (1-18:0, 2-18:2) + S-adenosyl-L-methionine → phosphatidylcholine (1-18:0, 2-18:2) + H+ + S-adenosyl-L-homocysteine in the endoplasmic reticulum membrane. phosphatidyl-N,N-dimethylethanolamine methyltransferase (1-18:0, 2-18:2), endoplasmic reticulum membrane, encoded by ODQ75189.1.
- 1-acyl-sn-glycerol 3-phosphate (18:0) + palmitoleoyl-CoA → coenzyme A + phosphatidate (1-18:0, 2-16:1) in the endoplasmic reticulum membrane. 1-acyl-sn-glycerol-3-phosphate acyltransferase (1-18:0, 2-16:1), endoplasmic reticulum membrane, encoded by ODQ69760.1 or ODQ75695.1.
- H+ + CTP + phosphatidate (1-18:0, 2-16:1) ⇌ diphosphate + CDP-diacylglycerol (1-18:0, 2-16:1) in the endoplasmic reticulum membrane. CDP-diacylglycerol synthase (1-18:0, 2-16:1), endoplasmic reticulum membrane, encoded by ODQ69519.1.
- myo-inositol + CDP-diacylglycerol (1-18:0, 2-16:1) → H+ + CMP + 1-phosphatidyl-1D-myo-inositol (1-18:0, 2-16:1) in the endoplasmic reticulum membrane. PI synthase (1-18:0, 2-16:1), endoplasmic reticulum membrane, encoded by ODQ70685.1.
- L-serine + CDP-diacylglycerol (1-18:0, 2-16:1) → H+ + CMP + phosphatidyl-L-serine (1-18:0, 2-16:1) in the endoplasmic reticulum membrane. PS synthase (1-18:0, 2-16:1), endoplasmic reticulum membrane, encoded by ODQ70117.1.
- H2O + phosphatidate (1-18:0, 2-16:1) → phosphate + diglyceride (1-18:0, 2-16:1) in the endoplasmic reticulum membrane. PA phosphatase (1-18:0, 2-16:1), endoplasmic reticulum membrane, encoded by ODQ71343.1.
- CDP-choline + diglyceride (1-18:0, 2-16:1) → H+ + CMP + phosphatidylcholine (1-18:0, 2-16:1) in the endoplasmic reticulum membrane. cholinephosphotransferase (1-18:0, 2-16:1), endoplasmic reticulum membrane, encoded by ODQ70889.1.
- H2O + phosphatidylcholine (1-18:0, 2-16:1) → H+ + 1-acylglycerophosphocholine (18:0) + palmitoleate in the endoplasmic reticulum membrane. PC phospholipase B (1-18:0, 2-16:1), endoplasmic reticulum membrane, encoded by ODQ72933.1.
- CTP + diglyceride (1-18:0, 2-16:1) → H+ + CDP + phosphatidate (1-18:0, 2-16:1) in the endoplasmic reticulum membrane. DAG kinase (1-18:0, 2-16:1), endoplasmic reticulum membrane, encoded by ODQ74588.1.
- palmitoleoyl-CoA + diglyceride (1-18:0, 2-16:1) → coenzyme A + triglyceride (1-18:0, 2-16:1, 3-16:1) in the endoplasmic reticulum membrane. diacylglycerol acyltransferase (1-18:0, 2-16:1, 3-16:1), endoplasmic reticulum membrane, encoded by ODQ70106.1 or ODQ75508.1.
- CDP-ethanolamine + diglyceride (1-18:0, 2-16:1) → H+ + CMP + phosphatidylethanolamine (1-18:0, 2-16:1) in the endoplasmic reticulum membrane. ethanolaminephosphotransferase (1-18:0, 2-16:1), endoplasmic reticulum membrane, encoded by ODQ70889.1.
- S-adenosyl-L-methionine + phosphatidylethanolamine (1-18:0, 2-16:1) → H+ + S-adenosyl-L-homocysteine + phosphatidyl-N-methylethanolamine (1-18:0, 2-16:1) in the endoplasmic reticulum membrane. PE methyltransferase (1-18:0, 2-16:1), endoplasmic reticulum membrane, encoded by ODQ75189.1.
- S-adenosyl-L-methionine + phosphatidyl-N-methylethanolamine (1-18:0, 2-16:1) → H+ + S-adenosyl-L-homocysteine + phosphatidyl-N,N-dimethylethanolamine (1-18:0, 2-16:1) in the endoplasmic reticulum membrane. phosphatidyl-N-methylethanolamine methyltransferase (1-18:0, 2-16:1), endoplasmic reticulum membrane, encoded by ODQ75189.1.
- S-adenosyl-L-methionine + phosphatidyl-N,N-dimethylethanolamine (1-18:0, 2-16:1) → H+ + S-adenosyl-L-homocysteine + phosphatidylcholine (1-18:0, 2-16:1) in the endoplasmic reticulum membrane. phosphatidyl-N,N-dimethylethanolamine methyltransferase (1-18:0, 2-16:1), endoplasmic reticulum membrane, encoded by ODQ75189.1.
- stearoyl-CoA + glycerol 3-phosphate → coenzyme A + 1-acyl-sn-glycerol 3-phosphate (18:0) in the endoplasmic reticulum membrane. glycerol-3-phosphate acyltransferase (18:0), endoplasmic reticulum membrane, encoded by ODQ74991.1.
- stearoyl-CoA + sn-2-acyl-1-lysophosphatidylinositol (18:1) ⇌ 1-phosphatidyl-1D-myo-inositol (1-18:0, 18:1) + coenzyme A in the endoplasmic reticulum membrane. lysoPI acyltransferase (1-18:0, 2-18:1), endoplasmic reticulum membrane, encoded by ODQ75841.1.
- sn-2-acyl-1-lysophosphatidylinositol (18:2) + stearoyl-CoA ⇌ 1-phosphatidyl-1D-myo-inositol (1-18:0, 18:2) + coenzyme A in the endoplasmic reticulum membrane. lysoPI acyltransferase (1-18:0, 2-18:2), endoplasmic reticulum membrane, encoded by ODQ75841.1.
- sn-2-acyl-1-lysophosphatidylinositol (18:3) + stearoyl-CoA ⇌ 1-phosphatidyl-1D-myo-inositol (1-18:0, 18:3) + coenzyme A in the endoplasmic reticulum membrane. lysoPI acyltransferase (1-18:0, 2-18:3), endoplasmic reticulum membrane, encoded by ODQ75841.1.
- stearoyl-CoA + sn-2-acyl-1-lysophosphatidylinositol (16:1) ⇌ coenzyme A + 1-phosphatidyl-1D-myo-inositol (1-18:0, 16:1) in the endoplasmic reticulum membrane. lysoPI acyltransferase (1-18:0, 2-16:1), endoplasmic reticulum membrane, encoded by ODQ75841.1.
- H2O + phosphatidylcholine (1-16:0, 2-18:1) → H+ + oleate + 1-acylglycerophosphocholine (16:0) in the endoplasmic reticulum membrane. PC phospholipase B (1-16:0, 2-18:1), endoplasmic reticulum membrane, encoded by ODQ72933.1.
- diglyceride (1-16:0, 2-18:1) + CTP → H+ + phosphatidate (1-16:0, 2-18:1) + CDP in the endoplasmic reticulum membrane. DAG kinase (1-16:0, 2-18:1), endoplasmic reticulum membrane, encoded by ODQ74588.1.
- diglyceride (1-16:0, 2-18:1) + palmitoleoyl-CoA → coenzyme A + triglyceride (1-16:0, 2-18:1, 3-16:1) in the endoplasmic reticulum membrane. diacylglycerol acyltransferase (1-16:0, 2-18:1, 3-16:1), endoplasmic reticulum membrane, encoded by ODQ70106.1 or ODQ75508.1.
- diglyceride (1-16:0, 2-18:1) + CDP-ethanolamine → H+ + CMP + phosphatidylethanolamine (1-16:0, 2-18:1) in the endoplasmic reticulum membrane. ethanolaminephosphotransferase (1-16:0, 2-18:1), endoplasmic reticulum membrane, encoded by ODQ70889.1.
- S-adenosyl-L-methionine + phosphatidylethanolamine (1-16:0, 2-18:1) → H+ + S-adenosyl-L-homocysteine + phosphatidyl-N-methylethanolamine (1-16:0, 2-18:1) in the endoplasmic reticulum membrane. PE methyltransferase (1-16:0, 2-18:1), endoplasmic reticulum membrane, encoded by ODQ75189.1.
- S-adenosyl-L-methionine + phosphatidyl-N-methylethanolamine (1-16:0, 2-18:1) → H+ + S-adenosyl-L-homocysteine + phosphatidyl-N,N-dimethylethanolamine (1-16:0, 2-18:1) in the endoplasmic reticulum membrane. phosphatidyl-N-methylethanolamine methyltransferase (1-16:0, 2-18:1), endoplasmic reticulum membrane, encoded by ODQ75189.1.
- S-adenosyl-L-methionine + phosphatidyl-N,N-dimethylethanolamine (1-16:0, 2-18:1) → H+ + S-adenosyl-L-homocysteine + phosphatidylcholine (1-16:0, 2-18:1) in the endoplasmic reticulum membrane. phosphatidyl-N,N-dimethylethanolamine methyltransferase (1-16:0, 2-18:1), endoplasmic reticulum membrane, encoded by ODQ75189.1.
- H2O + diglyceride (1-16:0, 2-16:1) → H+ + palmitoleate + 1-monoglyceride (16:0) in the lipid particle. DAG lipase (1-16:0, 2-16:1), lipid particle, encoded by ODQ76351.1.
- H2O + diglyceride (1-18:0, 2-16:1) → H+ + palmitoleate + 1-monoglyceride (18:0) in the lipid particle. DAG lipase (1-18:0, 2-16:1), lipid particle, encoded by ODQ76351.1.
- H2O + 1,2-diacylglycerol 3-diphosphate (1-16:0, 2-18:1) → phosphate + phosphatidate (1-16:0, 2-18:1) + H+ in the vacuolar membrane. DGPP phosphatase (1-16:0, 2-18:1), vacuolar membrane, encoded by ODQ75214.1.
- phosphatidate (1-16:0, 2-18:1) + ATP ⇌ 1,2-diacylglycerol 3-diphosphate (1-16:0, 2-18:1) + ADP in the vacuolar membrane. PA kinase (1-16:0, 2-18:1), vacuolar membrane, no gene assigned.
- H2O + phosphatidate (1-16:0, 2-18:1) → phosphate + diglyceride (1-16:0, 2-18:1) in the vacuolar membrane. PA phosphatase (1-16:0, 2-18:1), vacuolar membrane, encoded by ODQ75214.1.
- 1,2-diacylglycerol 3-diphosphate (1-16:0, 2-18:2) + H2O → phosphatidate (1-16:0, 2-18:2) + phosphate + H+ in the vacuolar membrane. DGPP phosphatase (1-16:0, 2-18:2), vacuolar membrane, encoded by ODQ75214.1.
- phosphatidate (1-16:0, 2-18:2) + ATP ⇌ 1,2-diacylglycerol 3-diphosphate (1-16:0, 2-18:2) + ADP in the vacuolar membrane. PA kinase (1-16:0, 2-18:2), vacuolar membrane, no gene assigned.
- phosphatidate (1-16:0, 2-18:2) + H2O → diglyceride (1-16:0, 2-18:2) + phosphate in the vacuolar membrane. PA phosphatase (1-16:0, 2-18:2), vacuolar membrane, encoded by ODQ75214.1.
- 1,2-diacylglycerol 3-diphosphate (1-16:0, 2-18:3) + H2O → phosphatidate (1-16:0, 2-18:3) + phosphate + H+ in the vacuolar membrane. DGPP phosphatase (1-16:0, 2-18:3), vacuolar membrane, encoded by ODQ75214.1.
- phosphatidate (1-16:0, 2-18:3) + ATP ⇌ 1,2-diacylglycerol 3-diphosphate (1-16:0, 2-18:3) + ADP in the vacuolar membrane. PA kinase (1-16:0, 2-18:3), vacuolar membrane, no gene assigned.
- phosphatidate (1-16:0, 2-18:3) + H2O → diglyceride (1-16:0, 2-18:3) + phosphate in the vacuolar membrane. PA phosphatase (1-16:0, 2-18:3), vacuolar membrane, encoded by ODQ75214.1.
- H2O + 1,2-diacylglycerol 3-diphosphate (1-18:0, 2-18:1) → phosphate + phosphatidate (1-18:0, 2-18:1) + H+ in the vacuolar membrane. DGPP phosphatase (1-18:0, 2-18:1), vacuolar membrane, encoded by ODQ75214.1.
- phosphatidate (1-18:0, 2-18:1) + ATP ⇌ 1,2-diacylglycerol 3-diphosphate (1-18:0, 2-18:1) + ADP in the vacuolar membrane. PA kinase (1-18:0, 2-18:1), vacuolar membrane, no gene assigned.
- H2O + phosphatidate (1-18:0, 2-18:1) → phosphate + diglyceride (1-18:0, 2-18:1) in the vacuolar membrane. PA phosphatase (1-18:0, 2-18:1), vacuolar membrane, encoded by ODQ75214.1.
- 1,2-diacylglycerol 3-diphosphate (1-18:0, 2-18:2) + H2O → phosphatidate (1-18:0, 2-18:2) + phosphate + H+ in the vacuolar membrane. DGPP phosphatase (1-18:0, 2-18:2), vacuolar membrane, encoded by ODQ75214.1.
- phosphatidate (1-18:0, 2-18:2) + ATP ⇌ 1,2-diacylglycerol 3-diphosphate (1-18:0, 2-18:2) + ADP in the vacuolar membrane. PA kinase (1-18:0, 2-18:2), vacuolar membrane, no gene assigned.
- phosphatidate (1-18:0, 2-18:2) + H2O → diglyceride (1-18:0, 2-18:2) + phosphate in the vacuolar membrane. PA phosphatase (1-18:0, 2-18:2), vacuolar membrane, encoded by ODQ75214.1.
- 1,2-diacylglycerol 3-diphosphate (1-18:0, 2-18:3) + H2O → phosphatidate (1-18:0, 2-18:3) + phosphate + H+ in the vacuolar membrane. DGPP phosphatase (1-18:0, 2-18:3), vacuolar membrane, encoded by ODQ75214.1.
- phosphatidate (1-18:0, 2-18:3) + ATP ⇌ 1,2-diacylglycerol 3-diphosphate (1-18:0, 2-18:3) + ADP in the vacuolar membrane. PA kinase (1-18:0, 2-18:3), vacuolar membrane, no gene assigned.
- phosphatidate (1-18:0, 2-18:3) + H2O → diglyceride (1-18:0, 2-18:3) + phosphate in the vacuolar membrane. PA phosphatase (1-18:0, 2-18:3), vacuolar membrane, encoded by ODQ75214.1.
- H2O + 1,2-diacylglycerol 3-diphosphate (1-16:0, 2-16:1) → phosphate + H+ + phosphatidate (1-16:0, 2-16:1) in the vacuolar membrane. DGPP phosphatase (1-16:0, 2-16:1), vacuolar membrane, encoded by ODQ75214.1.
- ATP + phosphatidate (1-16:0, 2-16:1) ⇌ ADP + 1,2-diacylglycerol 3-diphosphate (1-16:0, 2-16:1) in the vacuolar membrane. PA kinase (1-16:0, 2-16:1), vacuolar membrane, no gene assigned.
- H2O + phosphatidate (1-16:0, 2-16:1) → phosphate + diglyceride (1-16:0, 2-16:1) in the vacuolar membrane. PA phosphatase (1-16:0, 2-16:1), vacuolar membrane, encoded by ODQ75214.1.
- H2O + 1,2-diacylglycerol 3-diphosphate (1-18:0, 2-16:1) → phosphate + H+ + phosphatidate (1-18:0, 2-16:1) in the vacuolar membrane. DGPP phosphatase (1-18:0, 2-16:1), vacuolar membrane, encoded by ODQ75214.1.
- ATP + phosphatidate (1-18:0, 2-16:1) ⇌ ADP + 1,2-diacylglycerol 3-diphosphate (1-18:0, 2-16:1) in the vacuolar membrane. PA kinase (1-18:0, 2-16:1), vacuolar membrane, no gene assigned.
- H2O + phosphatidate (1-18:0, 2-16:1) → phosphate + diglyceride (1-18:0, 2-16:1) in the vacuolar membrane. PA phosphatase (1-18:0, 2-16:1), vacuolar membrane, encoded by ODQ75214.1.
- palmitoleoyl-CoA + diglyceride (1-16:0, 2-16:1) → coenzyme A + triglyceride (1-16:0, 2-16:1, 3-16:1) in the lipid particle. diacylglycerol acyltransferase (1-16:0, 2-16:1, 3-16:1), lipid particle, encoded by ODQ70106.1.
- H2O + triglyceride (1-16:0, 2-16:1, 3-16:1) → H+ + palmitoleate + diglyceride (1-16:0, 2-16:1) in the lipid particle. TAG lipase (1-16:0, 2-16:1, 3-16:1), lipid particle, encoded by ODQ76351.1.
- palmitoleoyl-CoA + diglyceride (1-18:0, 2-16:1) → coenzyme A + triglyceride (1-18:0, 2-16:1, 3-16:1) in the lipid particle. diacylglycerol acyltransferase (1-18:0, 2-16:1, 3-16:1), lipid particle, encoded by ODQ70106.1.
- H2O + triglyceride (1-18:0, 2-16:1, 3-16:1) → H+ + palmitoleate + diglyceride (1-18:0, 2-16:1) in the lipid particle. TAG lipase (1-18:0, 2-16:1, 3-16:1), lipid particle, encoded by ODQ76351.1.